One subsystem of model_rs (Subasree514/Flux_Simulations), a genome-scale metabolic model of an organism or community that the file does not name: 3 reactions.

- 2 PLASTOQUINONE [plastid] + 4 H+ [plastid] + 4 Photon [plastid] + 2 H2O [plastid] => OXYGEN-MOLECULE [plastid] + 2 PLASTOQUINOL_1 [plastid] + 4 H+ [thylakoid]. PSII-RXN:NIL (EC 1.10.3.-), no gene assigned.
- NADP + H+ + 2 Reduced_ferredoxins <=> NADPH + 2 Oxidized_ferredoxins in the plastid. 1.18.1.2-RXN:Ferredoxin--NADP(+) reductase, no gene assigned.
- Oxidized_ferredoxins + Photon + Plastocyanin_Reduced => Oxidized_Plastocyanins + Reduced_ferredoxins in the plastid. RXN490-3650:NIL (EC 1.97.1.-), no gene assigned.

Subsystem: photosynthesis light reactions